model_spneumoniaeR6 (BioSystemsUM/biomeneco): Methane metabolism
Organism: an organism or community that the file does not name
11 reactions and 21 genes.

- ATP + Acetate <=> Acetyl phosphate + ADP in the inlasmic. ATP+Acetate<=>ADP+Acetylphosphate (EC 2.7.2.1), encoded by ackA [spr1854]. KEGG R00315.
- CoA + Acetyl phosphate <=> Acetyl-CoA + Orthophosphate in the inlasmic. CoA+Acetylphosphate<=>Acetyl-CoA+Orthophosphate (EC 2.3.1.8), encoded by pta [spr1007]. KEGG R00230.
- beta-D-Fructose 6-phosphate + ATP => ADP + beta-D-Fructose 1,6-bisphosphate in the inlasmic. ATP+beta-D-Fructose6-phosphate=>ADP+beta-D-Fructose1,6-bisphosphate (EC 2.7.1.11), encoded by pfkA [spr0796] or fruB [spr0779] or lacC [spr1074]. KEGG R04779.
- H2O + 5,10-Methylenetetrahydrofolate + Glycine => Tetrahydrofolate + L-Serine in the inlasmic. 5,10-Methylenetetrahydrofolate+Glycine+H2O=>Tetrahydrofolate+L-Serine (EC 2.1.2.1), encoded by glyA [spr0928]. KEGG R00945.
- 2-Phospho-D-glycerate <=> 3-Phospho-D-glycerate in the inlasmic. 2-Phospho-D-glycerate<=>3-Phospho-D-glycerate (EC 5.4.2.1), encoded by gpmB [spr0219] or gpmB [spr0887] or gpmA [spr1499]. KEGG R01518.
- H2O + ATP => Orthophosphate + ADP in the inlasmic. ATP+H2O=>ADP+Orthophosphate (EC 3.6.1.15, 3.6.1.3, 3.6.1.5, 3.6.1.8, 3.6.3.14, 3.6.4.1), encoded by atpC [spr1359] or atpD [spr1360] or trkH [spr0426] or atpB [spr1365] or atpH [spr1363] or atpF [spr1364] or atpE [spr1366] or atpA [spr1362] or atpG [spr1361]. KEGG R00086.
- H+ + 5,10-Methylenetetrahydrofolate + NADPH => NADP+ + 5-Methyltetrahydrofolate in the inlasmic. 5,10-Methylenetetrahydrofolate+NADPH+H+=>5-Methyltetrahydrofolate+NADP+ (EC 1.5.1.20), encoded by metF [spr0515]. KEGG R01224.
- NADH + H+ + 5,10-Methylenetetrahydrofolate => 5-Methyltetrahydrofolate + NAD+ in the inlasmic. 5,10-Methylenetetrahydrofolate+NADH+H+=>5-Methyltetrahydrofolate+NAD+ (EC 1.5.1.20), encoded by metF [spr0515]. KEGG R07168.
- 2-Phospho-D-glycerate <=> H2O + Phosphoenolpyruvate in the inlasmic. 2-Phospho-D-glycerate<=>Phosphoenolpyruvate+H2O (EC 4.2.1.11), encoded by eno [spr1036]. KEGG R00658.
- AMP + Phosphoenolpyruvate + Orthophosphate => H2O + Pyruvate + ATP in the inlasmic. AMP+Phosphoenolpyruvate+Orthophosphate=>ATP+Pyruvate+H2O (EC 2.7.9.2), encoded by spr0704. KEGG R00199.
- H2O + Phosphoenolpyruvate + CO2 => Oxaloacetate + Orthophosphate in the inlasmic. H2O+Phosphoenolpyruvate+CO2=>Orthophosphate+Oxaloacetate (EC 4.1.1.31), encoded by ppc [spr0974]. KEGG R00345.